Transport in Streptococcus gordonii str. Challis substr. CH1
Subsystem of Streptococcus gordonii str. Challis substr. CH1 (cgj-tang/MAMBO_MCMC_run), a genome-scale metabolic model of Streptococcus gordonii str. Challis substr. CH1. It holds 64 reactions and 59 genes.
The model file names no subsystems; reactions are grouped by the subsystem or pathway that their identifiers have in BiGG, VMH, KEGG or MetaCyc, so a group may be only a fragment of its pathway.

1. N-Acetyl-D-glucosamine transport via PEP:Pyr PTS (ACGApts), EC 2.7.1.69
   N-acetyl-D-glucosamine [extracellular] + Phosphoenolpyruvate [cytosol] => N-acetyl-D-glucosamine 6-phosphate(2-) [cytosol] + pyruvate [cytosol]
   Genes: Unknown and Unknown and Unknown and g.1638.peg.900

2. Adenosylcobalamin transport via ABC system (ADOCBLabc)
   Adenosylcobalamin [extracellular] + ATP [cytosol] + Water [cytosol] => Adenosylcobalamin [cytosol] + ADP [cytosol] + proton [cytosol] + hydrogenphosphate [cytosol]
   Genes: g.1638.peg.1366 and g.1638.peg.1151 and g.1638.peg.1269

3. arbutin transport via PEP:Pyr PTS (ARBTpts)
   Arbutin [extracellular] + Phosphoenolpyruvate [cytosol] => Arbutin 6-phosphate [cytosol] + pyruvate [cytosol]
   Genes: g.1638.peg.1782 and Unknown and g.1638.peg.1782 and g.1638.peg.900 and g.1638.peg.1782

4. L-arabinose transport via ABC system (ARBabc), EC 3.6.3.17
   L-arabinose [extracellular] + ATP [cytosol] + Water [cytosol] => ADP [cytosol] + L-arabinose [cytosol] + proton [cytosol] + hydrogenphosphate [cytosol]
   Genes: ((g.1638.peg.455 or g.1638.peg.39) and (g.1638.peg.331 or g.1638.peg.393 or g.1638.peg.594) and (g.1638.peg.903 or g.1638.peg.883)) or g.1638.peg.1264

5. L-asparagine reversible transport via proton symport (ASNt2r)
   L-asparagine [extracellular] + proton [extracellular] <=> L-asparagine [cytosol] + proton [cytosol]

6. L-aspartate reversible transport via proton symport (ASPt2r)
   L-aspartate(1-) [extracellular] + proton [extracellular] <=> L-aspartate(1-) [cytosol] + proton [cytosol]

7. Cob(II)alamin transport via ABC system (CBL2abc)
   ATP [cytosol] + Cob(II)alamin [extracellular] + Water [cytosol] => ADP [cytosol] + Cob(II)alamin [cytosol] + proton [cytosol] + hydrogenphosphate [cytosol]
   Genes: g.1638.peg.1366 and g.1638.peg.1151 and g.1638.peg.1269

8. cadmium transport out via ABC system (CD2abc1), EC 3.6.3.3, 3.6.3.46
   ATP [cytosol] + Cadmium [cytosol] + Water [cytosol] => ADP [cytosol] + Cadmium [extracellular] + proton [cytosol] + hydrogenphosphate [cytosol]
   Genes: g.1638.peg.1431

9. cobalt transport in/out via permease (no H+) (COBALTt5)
   Co2+ [cytosol] <=> Co2+ [extracellular]
   Genes: g.1638.peg.72

10. cytosine transport in via proton symport (CSNt2)
   cytosine [extracellular] + proton [extracellular] => cytosine [cytosol] + proton [cytosol]

11. L-cysteine transport via ABC system (CYSabc), EC 3.6.3.21
   ATP [cytosol] + L-cysteine [extracellular] + Water [cytosol] => ADP [cytosol] + L-cysteine [cytosol] + proton [cytosol] + hydrogenphosphate [cytosol]
   Genes: g.1638.peg.1568

12. iron (II) transport via ABC system (FE2abc)
   ATP [cytosol] + Fe2+ [extracellular] + Water [cytosol] => ADP [cytosol] + Fe2+ [cytosol] + proton [cytosol] + hydrogenphosphate [cytosol]

13. iron (III) transport via ABC system (FE3abc), EC 3.6.3.30
   ATP [cytosol] + Fe3+ [extracellular] + Water [cytosol] => ADP [cytosol] + Fe3+ [cytosol] + proton [cytosol] + hydrogenphosphate [cytosol]
   Genes: Unknown

14. Folate transport via proton simport (FOLt)
   Folate [extracellular] + proton [extracellular] <=> Folate [cytosol] + proton [cytosol]
   Genes: Unknown

15. D-fructose transport via PEP:Pyr PTS (FRUpts)
   D-Fructose [extracellular] + Phosphoenolpyruvate [cytosol] => D-Fructose 1-phosphate [cytosol] + pyruvate [cytosol]
   Genes: g.1638.peg.910 and g.1638.peg.910 and Unknown and g.1638.peg.910 and g.1638.peg.900

16. Galactitol transport via PEP:Pyr PTS (GALTpts)
   galactitol [extracellular] + Phosphoenolpyruvate [cytosol] => Galactitol 1-phosphate [cytosol] + pyruvate [cytosol]
   Genes: Unknown and Unknown and g.1638.peg.900 and Unknown and Unknown

17. D-galactose transport via ABC system (GALabc), EC 3.6.3.17
   ATP [cytosol] + D-Galactose [extracellular] + Water [cytosol] => ADP [cytosol] + D-Galactose [cytosol] + proton [cytosol] + hydrogenphosphate [cytosol]

18. D-glucosamine transport via PEP:Pyr PTS (GAMpts)
   D-Glucosamine [extracellular] + Phosphoenolpyruvate [cytosol] => D-Glucosamine 6-phosphate [cytosol] + pyruvate [cytosol]
   Genes: g.1638.peg.900 and Unknown

19. D-glucose transport via ABC system (GLCabc), EC 3.6.3.17
   ATP [cytosol] + D-glucose [extracellular] + Water [cytosol] => ADP [cytosol] + D-glucose [cytosol] + proton [cytosol] + hydrogenphosphate [cytosol]
   Genes: ((g.1638.peg.39 or g.1638.peg.455) and (g.1638.peg.393 or g.1638.peg.331 or g.1638.peg.594) and (g.1638.peg.883 or g.1638.peg.903)) or g.1638.peg.1264

20. D-glucose transport via PEP:Pyr PTS (GLCpts)
   D-glucose [extracellular] + Phosphoenolpyruvate [cytosol] => D-Glucose 6-phosphate [cytosol] + pyruvate [cytosol]
   Genes: (Unknown and Unknown and Unknown and Unknown and g.1638.peg.900) or (g.1638.peg.1602 and g.1638.peg.1602)

21. L-glutamate transport via proton symport, reversible (GLUt2r)
   L-glutamate(1-) [extracellular] + proton [extracellular] <=> L-glutamate(1-) [cytosol] + proton [cytosol]

22. Gly-Cys ABC transporter (GLYCYSabc)
   ATP [cytosol] + Gly-Cys [extracellular] + Water [cytosol] => ADP [cytosol] + Gly-Cys [cytosol] + proton [cytosol] + hydrogenphosphate [cytosol]
   Genes: g.1638.peg.277 or g.1638.peg.14 or g.1638.peg.132 or g.1638.peg.655 or g.1638.peg.533 or g.1638.peg.990 or g.1638.peg.790

23. Glycyl-L-tyrosine transport via ABC system (GLYTYRabc)
   ATP [cytosol] + Glycyl-L-tyrosine [extracellular] + Water [cytosol] => ADP [cytosol] + Glycyl-L-tyrosine [cytosol] + proton [cytosol] + hydrogenphosphate [cytosol]
   Genes: g.1638.peg.277 or g.1638.peg.14 or g.1638.peg.132 or g.1638.peg.790 or g.1638.peg.533 or g.1638.peg.990 or g.1638.peg.655

24. Heme transport via ABC system (HEMEti), EC 3.6.3.41
   ATP [cytosol] + Water [cytosol] + Protoheme [extracellular] => ADP [cytosol] + proton [cytosol] + Protoheme [cytosol] + hydrogenphosphate [cytosol]
   Genes: Unknown

25. L-histidine reversible transport via proton symport (HISt2r)
   proton [extracellular] + L-histidine [extracellular] <=> proton [cytosol] + L-histidine [cytosol]

26. L-isoleucine transport via ABC system (ILEabc)
   ATP [cytosol] + Water [cytosol] + L-isoleucine [extracellular] => ADP [cytosol] + proton [cytosol] + L-isoleucine [cytosol] + hydrogenphosphate [cytosol]
   Genes: g.1638.peg.109 or g.1638.peg.588 or g.1638.peg.356 or g.1638.peg.209 or g.1638.peg.259

27. L-isoleucine reversible transport via proton symport (ILEt2r)
   proton [extracellular] + L-isoleucine [extracellular] <=> proton [cytosol] + L-isoleucine [cytosol]
   Genes: g.1638.peg.170

28. Lactose transport via PEP:Pyr PTS (LACpts), EC 2.8.3.1
   Lactose [extracellular] + Phosphoenolpyruvate [cytosol] => Lactose 6-phosphate [cytosol] + pyruvate [cytosol]
   Genes: g.1638.peg.2 or g.1638.peg.168 or g.1638.peg.2

29. L-leucine transport via ABC system (LEUabc)
   ATP [cytosol] + Water [cytosol] + L-leucine [extracellular] => ADP [cytosol] + proton [cytosol] + L-leucine [cytosol] + hydrogenphosphate [cytosol]
   Genes: g.1638.peg.109 or g.1638.peg.588 or g.1638.peg.356 or g.1638.peg.209 or g.1638.peg.259

30. L-leucine reversible transport via proton symport (LEUt2r)
   proton [extracellular] + L-leucine [extracellular] <=> proton [cytosol] + L-leucine [cytosol]
   Genes: g.1638.peg.170

31. maltohexaose transport via ABC system (MALTHXabc)
   ATP [cytosol] + Water [cytosol] + Maltohexaose [extracellular] => ADP [cytosol] + proton [cytosol] + Maltohexaose [cytosol] + hydrogenphosphate [cytosol]
   Genes: g.1638.peg.105 or g.1638.peg.980 or g.1638.peg.140

32. Maltotriose transport via ABC system (MALTTRabc), EC 3.6.3
   ATP [cytosol] + Water [cytosol] + maltotriose [extracellular] => ADP [cytosol] + proton [cytosol] + maltotriose [cytosol] + hydrogenphosphate [cytosol]
   Genes: g.1638.peg.105 and g.1638.peg.980 and g.1638.peg.140 and Unknown

33. maltose transport via ABC system (MALTabc), EC 3.6.3.19
   ATP [cytosol] + Water [cytosol] + Maltose [extracellular] => ADP [cytosol] + proton [cytosol] + Maltose [cytosol] + hydrogenphosphate [cytosol]
   Genes: ((g.1638.peg.455 or g.1638.peg.39) and (g.1638.peg.393 or g.1638.peg.331 or g.1638.peg.594) and (g.1638.peg.883 or g.1638.peg.903)) or g.1638.peg.1264 or (g.1638.peg.140 and g.1638.peg.980 and g.1638.peg.105)

34. maltose transport via PEP:Pyr PTS (MALTpts)
   Maltose [extracellular] + Phosphoenolpyruvate [cytosol] => Maltose 6-phosphate [cytosol] + pyruvate [cytosol]
   Genes: g.1638.peg.1602 and Unknown and g.1638.peg.900 and g.1638.peg.1602

35. D-mannose transport via PEP:Pyr PTS (MANpts)
   D-Mannose [extracellular] + Phosphoenolpyruvate [cytosol] => D-Mannose 6-phosphate [cytosol] + pyruvate [cytosol]
   Genes: g.1638.peg.748 or (g.1638.peg.323 and g.1638.peg.465 and Unknown and g.1638.peg.465 and g.1638.peg.900)

36. D-methionine transport via ABC system (METDabc)
   ATP [cytosol] + Water [cytosol] + D-Methionine [extracellular] => ADP [cytosol] + proton [cytosol] + D-Methionine [cytosol] + hydrogenphosphate [cytosol]
   Genes: g.1638.peg.1691 and Unknown and g.1638.peg.1845

37. L-methionine S-oxide transport via ABC system (METSOX1abc)
   ATP [cytosol] + Water [cytosol] + L-Methionine Sulfoxide [extracellular] => ADP [cytosol] + proton [cytosol] + L-Methionine Sulfoxide [cytosol] + hydrogenphosphate [cytosol]
   Genes: Unknown and g.1638.peg.1691 and g.1638.peg.1845

38. L-methionine R-oxide transport via ABC system (METSOX2abc)
   ATP [cytosol] + Water [cytosol] + L-methionine-R-sulfoxide [extracellular] => ADP [cytosol] + proton [cytosol] + L-methionine-R-sulfoxide [cytosol] + hydrogenphosphate [cytosol]
   Genes: g.1638.peg.1845 and g.1638.peg.1691 and Unknown

39. L-methionine transport via ABC system (METabc)
   ATP [cytosol] + Water [cytosol] + L-methionine [extracellular] => ADP [cytosol] + proton [cytosol] + L-methionine [cytosol] + hydrogenphosphate [cytosol]
   Genes: g.1638.peg.1845 and g.1638.peg.1691 and Unknown

40. mannitol transport via PEP:Pyr PTS (MNLpts)
   D-Mannitol [extracellular] + Phosphoenolpyruvate [cytosol] => D-Mannitol 1-phosphate [cytosol] + pyruvate [cytosol]
   Genes: Unknown and g.1638.peg.1736 and Unknown and g.1638.peg.900 and Unknown

41. manganese transport via ABC system (MNabc), EC 3.6.3.35
   ATP [cytosol] + Water [cytosol] + Mn2+ [extracellular] => ADP [cytosol] + proton [cytosol] + Mn2+ [cytosol] + hydrogenphosphate [cytosol]
   Genes: Unknown and Unknown and g.1638.peg.182 and g.1638.peg.348

42. manganese transport in via proton symport (MNt2)
   proton [extracellular] + Mn2+ [extracellular] => proton [cytosol] + Mn2+ [cytosol]
   Genes: g.1638.peg.1739

43. nitrate transport in via nitrite antiport (NO3t7)
   Nitrite [cytosol] + Nitrate [extracellular] => Nitrite [extracellular] + Nitrate [cytosol]

44. L-phenylalanine reversible transport via proton symport (PHEt2r)
   proton [extracellular] + L-phenylalanine [extracellular] <=> proton [cytosol] + L-phenylalanine [cytosol]

45. phosphate transport via ABC system (PIabc), EC 3.6.3.27
   ATP [cytosol] + Water [cytosol] + hydrogenphosphate [extracellular] => ADP [cytosol] + proton [cytosol] + 2 hydrogenphosphate [cytosol]
   Genes: g.1638.peg.586 and g.1638.peg.424 and g.1638.peg.755 and (g.1638.peg.687 or g.1638.peg.922)

46. phosphate transport in/out via three Na+ symporter (PIt7)
   3 Sodium [extracellular] + hydrogenphosphate [extracellular] <=> 3 Sodium [cytosol] + hydrogenphosphate [cytosol]
   Genes: g.1638.peg.1704

47. propionate transporter, irreversible (PPAt2)
   propionate [cytosol] => propionate [extracellular]

48. salicin transport via PEP:Pyr PTS (SALCpts)
   Phosphoenolpyruvate [cytosol] + Salicin [extracellular] => pyruvate [cytosol] + Salicin 6-phosphate [cytosol]
   Genes: g.1638.peg.1782 and g.1638.peg.1782 and g.1638.peg.900 and g.1638.peg.1782 and Unknown

49. L-serine reversible transport via proton symport (SERt2r)
   proton [extracellular] + L-serine [extracellular] <=> proton [cytosol] + L-serine [cytosol]

50. sulfate transport in via proton symport (SO4t2)
   proton [extracellular] + sulfate [extracellular] <=> proton [cytosol] + sulfate [cytosol]
   Genes: Unknown

51. spermidine transport via ABC system (SPMDabc), EC 3.6.3.31
   ATP [cytosol] + Water [cytosol] + Spermidine [extracellular] => ADP [cytosol] + proton [cytosol] + hydrogenphosphate [cytosol] + Spermidine [cytosol]
   Genes: Unknown

52. sucrose transport via PEP:Pyr PTS (SUCpts), EC 2.7.1.69
   Phosphoenolpyruvate [cytosol] + Sucrose [extracellular] => pyruvate [cytosol] + Sucrose 6-phosphate [cytosol]
   Genes: g.1638.peg.354 and g.1638.peg.354 and g.1638.peg.900 and Unknown

53. L-threonine reversible transport via proton symport (THRt2r)
   proton [extracellular] + L-threonine [extracellular] <=> proton [cytosol] + L-threonine [cytosol]

54. trehalose transport via PEP:Pyr PTS (TREpts), EC 2.7.1.69
   Phosphoenolpyruvate [cytosol] + Trehalose [extracellular] => pyruvate [cytosol] + alpha,alpha-Trehalose 6-phosphate [cytosol]
   Genes: g.1638.peg.60 and Unknown and g.1638.peg.900 and g.1638.peg.60

55. L-tyrosine reversible transport via proton symport (TYRt2r)
   proton [extracellular] + L-tyrosine [extracellular] <=> proton [cytosol] + L-tyrosine [cytosol]

56. uracil transport in via proton symport (URAt2)
   proton [extracellular] + uracil [extracellular] => proton [cytosol] + uracil [cytosol]
   Genes: g.1638.peg.491

57. L-valine transport via ABC system (VALabc)
   ATP [cytosol] + Water [cytosol] + L-valine [extracellular] => ADP [cytosol] + proton [cytosol] + hydrogenphosphate [cytosol] + L-valine [cytosol]
   Genes: g.1638.peg.109 or g.1638.peg.588 or g.1638.peg.356 or g.1638.peg.209 or g.1638.peg.259

58. L-valine reversible transport via proton symport (VALt2r)
   proton [extracellular] + L-valine [extracellular] <=> proton [cytosol] + L-valine [cytosol]
   Genes: g.1638.peg.170

59. xanthine transport in via proton symport (XANt2)
   proton [extracellular] + Xanthine [extracellular] => proton [cytosol] + Xanthine [cytosol]
   Genes: g.1638.peg.317

60. Zinc transport out via antiport (ZN2t4)
   proton [extracellular] + potassium [extracellular] + Zinc [cytosol] <=> proton [cytosol] + potassium [cytosol] + Zinc [extracellular]
   Genes: g.1638.peg.1939 or g.1638.peg.1651

61. Copper transport via ABC system (Cuabc), EC 3.6.3.4
   ATP [cytosol] + Cu2+ [extracellular] + Water [cytosol] => ADP [cytosol] + Cu2+ [cytosol] + proton [cytosol] + hydrogenphosphate [cytosol]
   Genes: g.1638.peg.1431 or g.1638.peg.1703

62. Copper export via ATPase (Cut1), EC 3.6.3, 3.6.3.4
   ATP [cytosol] + Cu2+ [cytosol] + Water [cytosol] => ADP [cytosol] + Cu2+ [extracellular] + proton [cytosol] + hydrogenphosphate [cytosol]
   Genes: g.1638.peg.1431 or g.1638.peg.1703

63. magnesium transport via ABC system (MG2abc), EC 3.6.3.2
   ATP [cytosol] + Water [cytosol] + magnesium [extracellular] => ADP [cytosol] + proton [cytosol] + magnesium [cytosol] + hydrogenphosphate [cytosol]
   Genes: Unknown

64. magnesium transport in/out via permease (no H+) (MGt5)
   magnesium [cytosol] <=> magnesium [extracellular]
   Genes: g.1638.peg.72